Organism: Homo sapiens
Category: Metabolic

Summary:
A triglyceride (TG, triacylglycerol, TAG, or triacylglyceride) is an ester derived from glycerol and three fatty acids. Triglycerides are the main constituents of body fat in humans and other animals, as well as vegetable fat. They are also present in the blood to enable the bidirectional transference of adipose fat and blood glucose from the liver, and are a major component of human skin oils. (Wikipedia) De novo biosynthesis of triglycerides is also known as the phosphatidic acid pathway, and it is mainly associated with the liver and adipose tissue. All membrane-localized enzymes are coloured dark green in the image. First, dihydroxyacetone phosphate (or glycerone phosphate) from glycolysis is used by the cytosolic enzyme glycerol-3-phosphate dehydrogenase [NAD(+)] to synthesize sn-glycerol 3-phosphate. Second, the mitochondrial outer membrane enzyme glycerol-3-phosphate acyltransferase esterifies an acyl-group to the sn-1 position of sn-glycerol 3-phosphate to form 1-acyl-sn-glycerol 3-phosphate (lysophosphatidic acid or LPA). The next three steps are localized to the endoplasmic reticulum membrane. The enzyme 1-acyl-sn-glycerol-3-phosphate acyltransferase converts LPA into phosphatidic acid (1,2-diacyl-sn-glycerol 3-phosphate) by esterifying an acyl-group to the sn-2 position of the glycerol backbone. Next, magnesium-dependent phosphatidate phosphatase catalyzes the conversion of phosphatidic acid into diacylglycerol. Last, the enzyme diacylglycerol O-acyltransferase synthesizes triacylglycerol from diacylglycerol and a fatty acyl-CoA.

Proteins:
Glycerol-3-phosphate acyltransferase 1, mitochondrial (GPAM, Q9HCL2); Glycerol-3-phosphate dehydrogenase [NAD(+)], cytoplasmic (GPD1, P21695); 1-acyl-sn-glycerol-3-phosphate acyltransferase alpha (AGPAT1, Q99943); Diacylglycerol O-acyltransferase 1 (DGAT1, O75907); Phosphatidate phosphatase LPIN1 (LPIN1, Q14693)

Metabolites:
Coenzyme A; DG(i-24:0/i-15:0/0:0); Dihydroxyacetone phosphate; Glycerol 3-phosphate; Hydrogen Ion; Isooctadecanoyl-CoA; Isopentadecanoyl-CoA; Isotetracosanoyl-CoA; LPA(i-24:0/0:0); NAD; NADH; PA(i-24:0/i-15:0); Phosphate; TG(i-24:0/i-15:0/i-18:0); Water

Reactions:
1. NADH + Dihydroxyacetone phosphate + Hydrogen Ion => NAD + Glycerol 3-phosphate; catalysed by Glycerol-3-phosphate dehydrogenase [NAD(+)], cytoplasmic (GPD1)
2. Isotetracosanoyl-CoA + Glycerol 3-phosphate => Coenzyme A + LPA(i-24:0/0:0); catalysed by Glycerol-3-phosphate acyltransferase 1, mitochondrial (GPAM)
3. Isopentadecanoyl-CoA + LPA(i-24:0/0:0) => Coenzyme A + PA(i-24:0/i-15:0); catalysed by 1-acyl-sn-glycerol-3-phosphate acyltransferase alpha (AGPAT1)
4. Water + PA(i-24:0/i-15:0) => DG(i-24:0/i-15:0/0:0) + Phosphate; catalysed by Phosphatidate phosphatase LPIN1 (LPIN1)
5. DG(i-24:0/i-15:0/0:0) + Isooctadecanoyl-CoA => Coenzyme A + TG(i-24:0/i-15:0/i-18:0); catalysed by Diacylglycerol O-acyltransferase 1 (DGAT1)

Linked pathways:
Glycolysis via Dihydroxyacetone phosphate

References:
PMID 18238778, PMID 21873652, PMID 16214399, PMID 8944226, PMID 24549054, PMID 7772607, PMID 14702039, PMID 17974005

Pathway: De Novo Triacylglycerol Biosynthesis TG(i-24:0/i-15:0/i-18:0) (SMP0043084, PW043988)